One subsystem of 210.7960 (emmamglass/ProbioticsAndWomensHealth), a genome-scale metabolic model of Helicobacter pylori: 4 reactions and 3 genes.
The model file names no subsystems; reactions are grouped by the subsystem or pathway that their identifiers have in BiGG, VMH, KEGG or MetaCyc, so a group may be only a fragment of its pathway.
Identifiers like deo:CAY53_10930 are KEGG genes, often of other species, which seem to stand in for this genome's matching genes.

1. UDP glucuronic epimerase, EC 5.1.3.6
   UDPglucuronate <-> UDPgalacturonate  (cytosol)
   Genes: deo:CAY53_10930

2. beta-D-Glucose 1-phosphate 1,6-phosphomutase, EC 5.4.2.6
   beta-D-Glucose 1-phosphate <-> beta-D-Glucose 6-phosphate  (cytosol)
   Genes: dds:Ddes_2045

3. Maltose-6'-phosphate 6-phosphoglucohydrolase, EC 3.2.1.122
   maltose-6-phosphate + H2O <-> ALPHA-D-GLUCOSE + 6-O-phosphonato-alpha-D-glucopyranose  (cytosol)
   Genes: elp:P12B_c3817

4. Alpha,Alpha-Trehalose-6-Phosphate Phosphoglucohydrolase, EC 3.2.1.122
   Trehalose 6-phosphate + H2O <-> ALPHA-D-GLUCOSE + 6-O-phosphonato-alpha-D-glucopyranose  (cytosol)
   Genes: elp:P12B_c3817

Subsystem: Starch and sucrose metabolism